Metabolic pathways - Portunus trituberculatus (swimming crab) (part 8 of 10)
KEGG pathway ptru01100
Organism: Portunus trituberculatus (swimming crab) (Eukaryotes > Animals > other Arthropods > Crustaceans)
Genes are placed on KEGG's reference pathway by orthology. The organism may not use every step.

Further reactions:
Pyridoxal phosphate <=> Pyridoxamine phosphate. Pyridoxamine phosphate + H2O + Oxygen <=> Pyridoxal phosphate + Ammonia + Hydrogen peroxide (R00277, EC 1.4.3.5). Catalysed by pyridoxamine 5'-phosphate oxidase: 123514831.
Pyridoxamine phosphate <=> Pyridoxamine. ATP + Pyridoxamine <=> ADP + Pyridoxamine phosphate (R02493, EC 2.7.1.35). Catalysed by pyridoxine kinase: 123512000.
Pyridoxamine phosphate <=> Pyridoxamine. Pyridoxamine + Orthophosphate <=> Pyridoxamine phosphate + H2O (R02494, EC 3.1.3.74). Catalysed by pyridoxal phosphate phosphatase PHOSPHO2: 123520652.
D-Gluconic acid <=> D-Glucono-1,5-lactone. D-Glucono-1,5-lactone + H2O <=> D-Gluconic acid (R01519, EC 3.1.1.17). Catalysed by gluconolactonase: 123504413, 123504418, 123509369, 123509835.
Androstenedione <=> 5alpha-Androstane-3,17-dione. 5alpha-Androstane-3,17-dione + NADP+ <=> Androstenedione + NADPH + H+ (R10242, EC 1.3.1.22). Catalysed by 3-oxo-5-alpha-steroid 4-dehydrogenase 1: 123507644; 3-oxo-5-alpha-steroid 4-dehydrogenase 3 / polyprenol reductase: 123511647.
Androsterone <=> Androsterone glucuronide. Androsterone + UDP-glucuronate <=> Androsterone glucuronide + UDP (R02478, EC 2.4.1.17). Catalysed by glucuronosyltransferase: 123498964, 123502919, 123508568, 123508570, 123508574, 123508816, 123508956, 123515527.
Estrone <=> Estrone 3-sulfate. 3'-Phosphoadenylyl sulfate + Estrone <=> Adenosine 3',5'-bisphosphate + Estrone 3-sulfate (R02350, EC 2.8.2.4). Catalysed by estrone sulfotransferase: 123500104.
Estrone <=> Estradiol-17beta. Estradiol-17beta + NAD+ <=> Estrone + NADH + H+ (R02352, EC 1.1.1.62). Catalysed by 17beta-estradiol 17-dehydrogenase / very-long-chain 3-oxoacyl-CoA reductase: 123509194; 17beta-estradiol 17-dehydrogenase / 3alpha(17beta)-hydroxysteroid dehydrogenase (NAD+) / 3-oxoacyl-[acyl-carrier protein] reductase alpha subunit: 123503391, 123509526, 123509528, 123509529.
Testosterone <=> Androstenediol. Testosterone + H+ + NADH <=> Androstenediol + NAD+ (R02499, EC 1.1.1.145, 5.3.3.1). Catalysed by 3beta-hydroxy-Delta5-steroid dehydrogenase / steroid Delta-isomerase: 123519041.
Estriol <=> 16alpha-Hydroxyestrone. Estriol + NAD+ <=> 16alpha-Hydroxyestrone + NADH + H+ (R04681, EC 1.1.1.62). Catalysed by 17beta-estradiol 17-dehydrogenase / very-long-chain 3-oxoacyl-CoA reductase: 123509194; 17beta-estradiol 17-dehydrogenase / 3alpha(17beta)-hydroxysteroid dehydrogenase (NAD+) / 3-oxoacyl-[acyl-carrier protein] reductase alpha subunit: 123503391, 123509526, 123509528, 123509529.
Estriol <=> 16alpha-Hydroxyestrone. Estriol + NADP+ <=> 16alpha-Hydroxyestrone + NADPH + H+ (R04682, EC 1.1.1.62). Catalysed by 17beta-estradiol 17-dehydrogenase / very-long-chain 3-oxoacyl-CoA reductase: 123509194; 17beta-estradiol 17-dehydrogenase / 3alpha(17beta)-hydroxysteroid dehydrogenase (NAD+) / 3-oxoacyl-[acyl-carrier protein] reductase alpha subunit: 123503391, 123509526, 123509528, 123509529.
Estrone <=> Estradiol-17beta. Estradiol-17beta + NADP+ <=> Estrone + NADPH + H+ (R02353, EC 1.1.1.62). Catalysed by 17beta-estradiol 17-dehydrogenase / very-long-chain 3-oxoacyl-CoA reductase: 123509194; 17beta-estradiol 17-dehydrogenase / 3alpha(17beta)-hydroxysteroid dehydrogenase (NAD+) / 3-oxoacyl-[acyl-carrier protein] reductase alpha subunit: 123503391, 123509526, 123509528, 123509529.
Estrone <=> 16alpha-Hydroxyestrone. Estrone + H+ + Oxygen + NADPH <=> 16alpha-Hydroxyestrone + NADP+ + H2O (R02356, EC 1.14.14.1). Catalysed by cytochrome P450 family 3 subfamily A: 123500630, 123502395, 123506022, 123511482, 123514769, 123514893, 123518726.
Thymine <=> Thymidine. Thymidine + Orthophosphate <=> Thymine + 2-Deoxy-D-ribose 1-phosphate (R01570, EC 2.4.2.4). Catalysed by thymidine phosphorylase: 123508959.
Thymidine <=> dTMP. ATP + Thymidine <=> ADP + dTMP (R01567, EC 2.7.1.21). Catalysed by thymidine kinase: 123499860, 123500618, 123502168, 123512787, 123520292.
dTMP <=> dTDP. dTDP + H2O <=> dTMP + Orthophosphate (R02092, EC 3.6.1.5). Catalysed by apyrase: 123518763.
dTDP <=> dTTP. dTTP + H2O <=> dTDP + Orthophosphate (R02095, EC 3.6.1.5). Catalysed by apyrase: 123518763.
dTTP <=> dTMP. dTTP + H2O <=> dTMP + Diphosphate (R11323, EC 3.6.1.9). Catalysed by ectonucleotide pyrophosphatase/phosphodiesterase family member 1/3: 123506094, 123506211, 123508636, 123509890, Tengl1, 123519569.
Thymidine <=> dTMP. dTMP + H2O <=> Thymidine + Orthophosphate (R01569, EC 3.1.3.5, 3.1.3.89). Catalysed by 5'-nucleotidase: 123513884, Nt5b; 5'-deoxynucleotidase: 123516419; 5'-nucleotidase: 123514214.
HCO3- <=> CO2. HCO3- + H+ <=> CO2 + H2O (R10092, EC 4.2.1.1). Catalysed by carbonic anhydrase: 123502861, 123502895, 123512025, 123517513; carbonic anhydrase: CAHbeta (123509493); carbonic anhydrase 2: 123499199; carbonic anhydrase 4: 123513037, 123513038, 123513285.
Starch <=> alpha-D-Glucose. Starch + H2O <=> D-Glucose + Starch (R01790, EC 3.2.1.3). Catalysed by maltase-glucoamylase: 123500068.
Starch <=> Dextrin. Starch <=> Dextrin + Maltose (R02112, EC 3.2.1.1). Catalysed by alpha-amylase: 123513572, 123516898.
Maltodextrin <=> Maltose. Maltodextrin + H2O <=> Maltose (R11262, EC 3.2.1.1). Catalysed by alpha-amylase: 123513572, 123516898.
Maltose <=> D-Glucose. Maltose + H2O <=> 2 D-Glucose (R00028, EC 3.2.1.20). Catalysed by alpha-glucosidase: 123509917, 123510103, 123512953; maltase-glucoamylase: 123500068; lysosomal alpha-glucosidase: 123506837, 123519351.
S-Adenosyl-L-homocysteine <=> S-Adenosyl-L-methionine. S-Adenosyl-L-methionine + Glycine <=> S-Adenosyl-L-homocysteine + Sarcosine (R00367, EC 2.1.1.20). Catalysed by glycine N-methyltransferase: 123507075.
6-Lactoyl-5,6,7,8-tetrahydropterin <=> Tetrahydrobiopterin. Tetrahydrobiopterin + NADP+ <=> 6-Lactoyl-5,6,7,8-tetrahydropterin + NADPH + H+ (R01813, EC 1.1.1.153). Catalysed by sepiapterin reductase: 123520597, 123520616.
Tetrahydrobiopterin <=> Dihydrobiopterin. Dihydrobiopterin + NADH + H+ <=> Tetrahydrobiopterin + NAD+ (R01793, EC 1.5.1.34). Catalysed by dihydropteridine reductase: Dhpr (123510685).
7,8-Dihydrobiopterin <=> Sepiapterin. 7,8-Dihydrobiopterin + NADP+ <=> Sepiapterin + NADPH + H+ (R02975, EC 1.1.1.153). Catalysed by sepiapterin reductase: 123520597, 123520616.
7,8-Dihydrobiopterin <=> Biopterin. 7,8-Dihydrobiopterin + NADP+ <=> Biopterin + NADPH + H+ (R12644, EC 1.5.1.33). Catalysed by pteridine reductase: 123498688, 123500407.
Tetrahydrobiopterin <=> Dihydrobiopterin. Dihydrobiopterin + NADPH + H+ <=> Tetrahydrobiopterin + NADP+ (R01794, EC 1.5.1.34). Catalysed by dihydropteridine reductase: Dhpr.
Tetrahydrobiopterin <=> Biopterin. Tetrahydrobiopterin + 2 NADP+ <=> Biopterin + 2 NADPH + 2 H+ (R01812, EC 1.5.1.33). Catalysed by pteridine reductase: 123498688, 123500407.
Tetrahydrobiopterin <=> 4a-Hydroxytetrahydrobiopterin. L-Phenylalanine + Tetrahydrobiopterin + Oxygen <=> L-Tyrosine + 4a-Hydroxytetrahydrobiopterin (R07211, EC 1.14.16.1). Catalysed by phenylalanine-4-hydroxylase: 123517336.
4a-Hydroxytetrahydrobiopterin <=> Dihydrobiopterin. 4a-Hydroxytetrahydrobiopterin <=> Dihydrobiopterin + H2O (R04734, EC 4.2.1.96). Catalysed by 4a-hydroxytetrahydrobiopterin dehydratase: 123501961, 123514569.
Tetrahydrobiopterin <=> 4a-Hydroxytetrahydrobiopterin. L-Tyrosine + Tetrahydrobiopterin + Oxygen <=> 3,4-Dihydroxy-L-phenylalanine + 4a-Hydroxytetrahydrobiopterin (R07212, EC 1.14.16.2). Catalysed by tyrosine 3-monooxygenase: ple.
Tetrahydrobiopterin <=> 4a-Hydroxytetrahydrobiopterin. L-Tryptophan + Tetrahydrobiopterin + Oxygen <=> 5-Hydroxy-L-tryptophan + 4a-Hydroxytetrahydrobiopterin (R07213, EC 1.14.16.4). Catalysed by tryptophan 5-monooxygenase: Trhn.
6-(1'-Hydroxy-2'-oxopropyl)-tetrahydropterin <=> 6-Pyruvoyltetrahydropterin. 6-(1'-Hydroxy-2'-oxopropyl)-tetrahydropterin + NADP+ <=> 6-Pyruvoyltetrahydropterin + NADPH + H+ (R11763, EC 1.1.1.153). Catalysed by sepiapterin reductase: 123520597, 123520616.
Tetrahydrobiopterin <=> 7,8-Dihydrobiopterin. Tetrahydrobiopterin + NADP+ <=> 7,8-Dihydrobiopterin + NADPH + H+ (R11765, EC 1.5.1.3, 1.5.1.33). Catalysed by dihydrofolate reductase: Dhfr; pteridine reductase: 123498688, 123500407.
N-Acetylneuraminate <=> N-Acetyl-D-mannosamine. N-Acetylneuraminate <=> N-Acetyl-D-mannosamine + Pyruvate (R01811, EC 4.1.3.3). Catalysed by N-acetylneuraminate lyase: 123505414.
Very-long-chain acyl-CoA <=> Very-long-chain trans-2,3-dehydroacyl-CoA. Very-long-chain acyl-CoA + NADP+ <=> Very-long-chain trans-2,3-dehydroacyl-CoA + NADPH + H+ (R10828, EC 1.3.1.93). Catalysed by very-long-chain enoyl-CoA reductase: Sc2 (123518808).
Sphinganine <=> Sphinganine 1-phosphate. ATP + Sphinganine <=> ADP + Sphinganine 1-phosphate (R02976, EC 2.7.1.91). Catalysed by sphingosine kinase: 123507062.
Sphinganine 1-phosphate <=> Ethanolamine phosphate. Sphinganine 1-phosphate <=> Ethanolamine phosphate + Hexadecanal (R02464, EC 4.1.2.27). Catalysed by sphinganine-1-phosphate aldolase: 123504653, Sply.
Ethanolamine phosphate <=> Acetaldehyde. Ethanolamine phosphate + H2O <=> Acetaldehyde + Ammonia + Orthophosphate (R00748, EC 4.2.3.2). Catalysed by ethanolamine-phosphate phospho-lyase: 123505038, 123519899.
Sphinganine <=> Dihydroceramide. Dihydroceramide + H2O <=> Fatty acid + Sphinganine (R06518, EC 3.5.1.23). Catalysed by acid ceramidase: 123504512, 123520015; neutral ceramidase: CDase.
Sphinganine <=> Sphinganine 1-phosphate. Sphinganine 1-phosphate + H2O <=> Sphinganine + Orthophosphate (R06520, EC 3.1.3.4). Catalysed by phospholipid phosphatase: 123509275, 123510313; sphingosine-1-phosphate phosphatase 1: 123513567.
Phytosphingosine <=> Phytoceramide. Phytoceramide + H2O <=> Fatty acid + Phytosphingosine (R06528, EC 3.5.1.23). Catalysed by acid ceramidase: 123504512, 123520015; neutral ceramidase: CDase.
N-Acylsphingosine <=> Ceramide 1-phosphate. ATP + N-Acylsphingosine <=> ADP + Ceramide 1-phosphate (R01495, EC 2.7.1.138). Catalysed by ceramide kinase: 123499597.
N-Acylsphingosine <=> Sphingosine. Acyl-CoA + Sphingosine <=> CoA + N-Acylsphingosine (R01496, EC 2.3.1.291). Catalysed by sphingoid base N-palmitoyltransferase: 123520078, 123520079, 123520080.
Sphingosine <=> Sphingosine 1-phosphate. Sphingosine 1-phosphate + H2O <=> Sphingosine + Orthophosphate (R06521, EC 3.1.3.4). Catalysed by phospholipid phosphatase: 123509275, 123510313; sphingosine-1-phosphate phosphatase 1: 123513567.
N-Acylsphingosine <=> Glucosylceramide. Glucosylceramide + H2O <=> D-Glucose + N-Acylsphingosine (R01498, EC 3.2.1.45). Catalysed by glucosylceramidase: 123502085, 123510726, 123518587, 123520668; non-lysosomal glucosylceramidase: 123503666.
N-Acylsphingosine <=> Sphingomyelin. Sphingomyelin + H2O <=> N-Acylsphingosine + Choline phosphate (R02541, EC 3.1.4.12). Catalysed by sphingomyelin phosphodiesterase: 123501236, 123504234, 123506125, 123516971, 123518650; sphingomyelin phosphodiesterase 2: nSMase (123501479); sphingomyelin phosphodiesterase 3: 123509104; sphingomyelin phosphodiesterase 4: 123503084.
Galactosylceramide <=> Sulfatide. Sulfatide + H2O <=> Galactosylceramide + Sulfate (R04856, EC 3.1.6.8). Catalysed by arylsulfatase A: 123510320.
N-Acylsphingosine <=> Ceramide 1-phosphate. Ceramide 1-phosphate + H2O <=> N-Acylsphingosine + Orthophosphate (R06522, EC 3.1.3.4). Catalysed by phospholipid phosphatase: 123509275, 123510313; sphingosine-1-phosphate phosphatase 1: 123513567.
N-Acylsphingosine <=> Sphingomyelin. N-Acylsphingosine + Phosphatidylcholine <=> Sphingomyelin + 1,2-Diacyl-sn-glycerol (R08969, EC 2.7.8.27). Catalysed by sphingomyelin synthase / ceramide phosphoethanolamine synthase / phosphatidylethanolamine phospholipase C: 123505893.
S-(Hydroxymethyl)glutathione <=> S-Formylglutathione. S-(Hydroxymethyl)glutathione + NAD+ <=> S-Formylglutathione + NADH + H+ (R06983, EC 1.1.1.284). Catalysed by S-(hydroxymethyl)glutathione dehydrogenase / alcohol dehydrogenase: Fdh.
S-Formylglutathione <=> Formate. S-Formylglutathione + H2O <=> Formate + Glutathione (R00527, EC 3.1.2.12). Catalysed by S-formylglutathione hydrolase: 123505335.
(GlcNAc)2 (Man)5 (Asn)1 <=> (GlcNAc)3 (Man)5 (Asn)1. UDP-N-acetyl-D-glucosamine + G00012 <=> UDP + G00013 (R05983, EC 2.4.1.101). Catalysed by alpha-1,3-mannosyl-glycoprotein beta-1,2-N-acetylglucosaminyltransferase: 123515103.
(GalNAc)2 (GlcA)1 (S)2 <=> DWA-2. G12336 + H2O <=> DWA-2 + N-Acetylgalactosamine 4-sulfate (R07825, EC 3.2.1.35). Catalysed by hyaluronoglucosaminidase: 123501587.
Molybdoenzyme molybdenum cofactor <=> Thio-molybdenum cofactor. Molybdoenzyme molybdenum cofactor + L-Cysteine + Reduced acceptor + H+ <=> Thio-molybdenum cofactor + L-Alanine + H2O + Acceptor (R11583, EC 2.8.1.9). Catalysed by molybdenum cofactor sulfurtransferase: mal (123511801).
3-Methoxy-4-hydroxyphenylacetaldehyde <=> Homovanillate. 3-Methoxy-4-hydroxyphenylacetaldehyde + NAD+ + H2O <=> Homovanillate + NADH + H+ (R04888, EC 1.2.1.5). Catalysed by aldehyde dehydrogenase (NAD(P)+): Aldh-III, 123510385.
3-Methoxy-4-hydroxyphenylacetaldehyde <=> Homovanillate. 3-Methoxy-4-hydroxyphenylacetaldehyde + NADP+ + H2O <=> Homovanillate + NADPH + H+ (R04889, EC 1.2.1.5). Catalysed by aldehyde dehydrogenase (NAD(P)+): Aldh-III, 123510385.
gamma-L-Glutamyl-L-cysteine <=> 5-Oxoproline + L-Cysteine (R02743, EC 4.3.2.9). Catalysed by gamma-glutamylcyclotransferase: 123498548.
5-Oxoproline <=> L-Glutamate. ATP + 5-Oxoproline + 2 H2O <=> ADP + Orthophosphate + L-Glutamate (R00251, EC 3.5.2.9). Catalysed by 5-oxoprolinase (ATP-hydrolysing): 123513932.
Propanoate <=> Propanoyl-CoA. ATP + Propanoate + CoA <=> AMP + Diphosphate + Propanoyl-CoA (R00925, EC 6.2.1.1, 6.2.1.17). Catalysed by acetyl-CoA synthetase: 123504039, AcCoAS; propionyl-CoA synthetase: 123516506.
D-Tagatose 6-phosphate <=> D-Tagatose 1,6-bisphosphate. D-Tagatose 6-phosphate + ATP <=> D-Tagatose 1,6-bisphosphate + ADP (R03236, EC 2.7.1.11). Catalysed by 6-phosphofructokinase 1: Pfk.
D-Tagatose 6-phosphate <=> D-Tagatose 1,6-bisphosphate. CTP + D-Tagatose 6-phosphate <=> CDP + D-Tagatose 1,6-bisphosphate (R03237, EC 2.7.1.11). Catalysed by 6-phosphofructokinase 1: Pfk.
D-Tagatose 6-phosphate <=> D-Tagatose 1,6-bisphosphate. UTP + D-Tagatose 6-phosphate <=> UDP + D-Tagatose 1,6-bisphosphate (R03238, EC 2.7.1.11). Catalysed by 6-phosphofructokinase 1: Pfk.
D-Tagatose 6-phosphate <=> D-Tagatose 1,6-bisphosphate. ITP + D-Tagatose 6-phosphate <=> IDP + D-Tagatose 1,6-bisphosphate (R03239, EC 2.7.1.11). Catalysed by 6-phosphofructokinase 1: Pfk.
D-myo-Inositol 1,4,5-trisphosphate <=> 1D-myo-Inositol 1,4-bisphosphate. D-myo-Inositol 1,4,5-trisphosphate + H2O <=> 1D-myo-Inositol 1,4-bisphosphate + Orthophosphate (R03394, EC 3.1.3.56). Catalysed by inositol polyphosphate 5-phosphatase INPP5A: 5PtaseI; inositol polyphosphate 5-phosphatase INPP5J/K: 123512104.
1D-myo-Inositol 1,4-bisphosphate <=> myo-Inositol 4-phosphate. 1D-myo-Inositol 1,4-bisphosphate + H2O <=> myo-Inositol 4-phosphate + Orthophosphate (R03393, EC 3.1.3.57). Catalysed by inositol polyphosphate 1-phosphatase: Ipp.
myo-Inositol 4-phosphate <=> myo-Inositol. myo-Inositol 4-phosphate + H2O <=> myo-Inositol + Orthophosphate (R01186, EC 3.1.3.25). Catalysed by myo-inositol-1(or 4)-monophosphatase: 123504856.
D-myo-Inositol 1,4,5-trisphosphate <=> 1D-myo-Inositol 1,3,4,5-tetrakisphosphate. 1D-myo-Inositol 1,3,4,5-tetrakisphosphate + H2O <=> D-myo-Inositol 1,4,5-trisphosphate + Orthophosphate (R03434, EC 3.1.3.62). Catalysed by multiple inositol-polyphosphate phosphatase / 2,3-bisphosphoglycerate 3-phosphatase: 123504102, 123517350.
1D-myo-Inositol 1,3,4,5-tetrakisphosphate <=> 1D-myo-Inositol 1,3,4-trisphosphate. ATP + 1D-myo-Inositol 1,3,4-trisphosphate <=> ADP + 1D-myo-Inositol 1,3,4,5-tetrakisphosphate (R03428, EC 2.7.1.159). Catalysed by inositol-1,3,4-trisphosphate 5/6-kinase / inositol-tetrakisphosphate 1-kinase: 123514722.
D-myo-Inositol 1,4,5-trisphosphate <=> 1D-myo-Inositol 1,4,5,6-tetrakisphosphate. ATP + D-myo-Inositol 1,4,5-trisphosphate <=> ADP + 1D-myo-Inositol 1,4,5,6-tetrakisphosphate (R05800, EC 2.7.1.151). Catalysed by inositol-polyphosphate multikinase: Ipk2.
1D-myo-Inositol 1,4,5,6-tetrakisphosphate <=> 1D-myo-Inositol 1,3,4,5,6-pentakisphosphate. ATP + 1D-myo-Inositol 1,4,5,6-tetrakisphosphate <=> ADP + 1D-myo-Inositol 1,3,4,5,6-pentakisphosphate (R05801, EC 2.7.1.151). Catalysed by inositol-polyphosphate multikinase: Ipk2.
4-Aminobutyraldehyde <=> 4-Aminobutanoate. 4-Aminobutyraldehyde + NADP+ + H2O <=> 4-Aminobutanoate + NADPH + H+ (R01986, EC 1.2.1.3). Catalysed by aldehyde dehydrogenase (NAD+): Aldh, 123511224, 123520828; aldehyde dehydrogenase family 9 member A1: 123515200; aldehyde dehydrogenase family 7 member A1: Aldh7A1.
4-Aminobutyraldehyde <=> 4-Aminobutanoate. 4-Aminobutyraldehyde + NAD+ + H2O <=> 4-Aminobutanoate + NADH + H+ (R02549, EC 1.2.1.3). Catalysed by aldehyde dehydrogenase (NAD+): Aldh, 123511224, 123520828; aldehyde dehydrogenase family 9 member A1: 123515200; aldehyde dehydrogenase family 7 member A1: Aldh7A1.
Putrescine <=> N-Acetylputrescine. Acetyl-CoA + Putrescine <=> CoA + N-Acetylputrescine (R01154, EC 2.3.1.57). Catalysed by diamine N-acetyltransferase: 123516901, 123516981.
Spermidine <=> Spermine. S-Adenosylmethioninamine + Spermidine <=> 5'-Methylthioadenosine + Spermine (R02869, EC 2.5.1.22). Catalysed by spermine synthase: Sms (123512773).
5-Hydroxy-N-formylkynurenine <=> 5-Hydroxykynurenine. 5-Hydroxy-N-formylkynurenine + H2O <=> 5-Hydroxykynurenine + Formate (R04911, EC 3.5.1.9). Catalysed by arylformamidase: 123509269.
3-Methoxy-4-hydroxyphenylglycolaldehyde <=> 3-Methoxy-4-hydroxymandelate. 3-Methoxy-4-hydroxyphenylglycolaldehyde + NAD+ + H2O <=> 3-Methoxy-4-hydroxymandelate + NADH + H+ (R04891, EC 1.2.1.5). Catalysed by aldehyde dehydrogenase (NAD(P)+): Aldh-III, 123510385.
3-Methoxy-4-hydroxyphenylglycolaldehyde <=> 3-Methoxy-4-hydroxymandelate. 3-Methoxy-4-hydroxyphenylglycolaldehyde + NADP+ + H2O <=> 3-Methoxy-4-hydroxymandelate + NADPH + H+ (R04892, EC 1.2.1.5). Catalysed by aldehyde dehydrogenase (NAD(P)+): Aldh-III, 123510385.
3,4-Dihydroxymandelaldehyde <=> 3,4-Dihydroxyphenylethyleneglycol. 3,4-Dihydroxyphenylethyleneglycol + NAD+ <=> 3,4-Dihydroxymandelaldehyde + NADH + H+ (R04880, EC 1.1.1.1). Catalysed by S-(hydroxymethyl)glutathione dehydrogenase / alcohol dehydrogenase: Fdh.
3,4-Dihydroxymandelaldehyde <=> 3,4-Dihydroxymandelate. 3,4-Dihydroxymandelaldehyde + NAD+ + H2O <=> 3,4-Dihydroxymandelate + NADH + H+ (R04882, EC 1.2.1.5). Catalysed by aldehyde dehydrogenase (NAD(P)+): Aldh-III, 123510385.
3,4-Dihydroxymandelaldehyde <=> 3,4-Dihydroxymandelate. 3,4-Dihydroxymandelaldehyde + NADP+ + H2O <=> 3,4-Dihydroxymandelate + NADPH + H+ (R04883, EC 1.2.1.5). Catalysed by aldehyde dehydrogenase (NAD(P)+): Aldh-III, 123510385.
L-Glutamate 5-semialdehyde <=> L-Glutamate. L-Glutamate 5-semialdehyde + NAD+ + H2O <=> L-Glutamate + NADH + H+ (R00245, EC 1.2.1.88). Catalysed by 1-pyrroline-5-carboxylate dehydrogenase: P5CDh1.
3'-Phosphoadenylyl sulfate <=> Adenylyl sulfate. 3'-Phosphoadenylyl sulfate + H2O <=> Adenylyl sulfate + Orthophosphate (R00508, EC 3.1.3.7). Catalysed by 3'(2'), 5'-bisphosphate nucleotidase: 123507625; Golgi-resident PAP phosphatase: 123515720.
UDP-alpha-D-galactose <=> Lactose. UDP-alpha-D-galactose + D-Glucose <=> UDP + Lactose (R00503, EC 2.4.1.22). Catalysed by beta-1,4-galactosyltransferase 2: 123502121.
Lactose <=> alpha-D-Glucose + D-Galactose. Lactose + H2O <=> alpha-D-Glucose + D-Galactose (R01678, EC 3.2.1.23). Catalysed by beta-galactosidase: 123501166, 123501494, 123501495.
1-Alkyl-2-acylglycerol <=> 1-Alkyl-2-acylglycerophosphoethanolamine. CDP-ethanolamine + 1-Alkyl-2-acylglycerol <=> CMP + 1-Alkyl-2-acylglycerophosphoethanolamine (R06364, EC 2.7.8.1). Catalysed by ethanolaminephosphotransferase: 123506111, bbc.
sn-Glycerol 3-phosphate <=> Glycerone phosphate. sn-Glycerol 3-phosphate + NAD+ <=> Glycerone phosphate + NADH + H+ (R00842, EC 1.1.1.8). Catalysed by glycerol-3-phosphate dehydrogenase (NAD+): Gpdh1 (123508057).
sn-Glycerol 3-phosphate <=> Glycerol. ATP + Glycerol <=> ADP + sn-Glycerol 3-phosphate (R00847, EC 2.7.1.30). Catalysed by glycerol kinase: mri (123510423), Gk1 (123516715).
sn-Glycerol 3-phosphate <=> Glycerone phosphate. sn-Glycerol 3-phosphate + FAD <=> Glycerone phosphate + FADH2 (R00848, EC 1.1.5.3). Catalysed by glycerol-3-phosphate dehydrogenase: Gpo1 (123518687).
Acylglycerone phosphate <=> O-Alkylglycerone phosphate. Acylglycerone phosphate + Long-chain alcohol <=> O-Alkylglycerone phosphate + Long-chain acid anion (R04311, EC 2.5.1.26). Catalysed by alkyldihydroxyacetonephosphate synthase: Agps (123501105).
2-Acetyl-1-alkyl-sn-glycero-3-phosphocholine <=> 1-Organyl-2-lyso-sn-glycero-3-phosphocholine. Acetyl-CoA + 1-Organyl-2-lyso-sn-glycero-3-phosphocholine <=> CoA + 2-Acetyl-1-alkyl-sn-glycero-3-phosphocholine (R03437, EC 2.3.1.67). Catalysed by lysophosphatidylcholine acyltransferase / lyso-PAF acetyltransferase: LPCAT (123505151).
1-Organyl-2-lyso-sn-glycero-3-phosphocholine <=> 1-Radyl-2-acyl-sn-glycero-3-phosphocholine. Acyl-CoA + 1-Organyl-2-lyso-sn-glycero-3-phosphocholine <=> CoA + 1-Radyl-2-acyl-sn-glycero-3-phosphocholine (R03438, EC 2.3.1.23). Catalysed by lysophosphatidylcholine acyltransferase / lyso-PAF acetyltransferase: LPCAT.
1-Organyl-2-lyso-sn-glycero-3-phosphocholine <=> 1-Radyl-2-acyl-sn-glycero-3-phosphocholine. 1-Radyl-2-acyl-sn-glycero-3-phosphocholine + H2O <=> 1-Organyl-2-lyso-sn-glycero-3-phosphocholine + Carboxylate (R07387, EC 3.1.1.4). Catalysed by secretory phospholipase A2: 123504026, 123506687, 123508131, 123512052, 123512403, 123513407, 123513857, 123515150; cytosolic phospholipase A2: 123502683; calcium-independent phospholipase A2: 123506734, 123514008.
2-Acetyl-1-alkyl-sn-glycero-3-phosphocholine <=> 1-Organyl-2-lyso-sn-glycero-3-phosphocholine. 2-Acetyl-1-alkyl-sn-glycero-3-phosphocholine + H2O <=> 1-Organyl-2-lyso-sn-glycero-3-phosphocholine + Acetate (R04452, EC 3.1.1.47). Catalysed by platelet-activating factor acetylhydrolase: 123507537; platelet-activating factor acetylhydrolase IB subunit alpha: Lis-1 (123507628); platelet-activating factor acetylhydrolase IB subunit beta/gamma: Paf-AHalpha (123512717).
1,2-Diacyl-sn-glycerol <=> Phosphatidate. ATP + 1,2-Diacyl-sn-glycerol <=> ADP + Phosphatidate (R02240, EC 2.7.1.107). Catalysed by diacylglycerol kinase (ATP): Dgk (123499703), rdgA (123506688), 123509699, Dgkepsilon (123516937), 123519516.
N-Acetyl-D-glucosamine 6-phosphate <=> D-Glucosamine 6-phosphate. N-Acetyl-D-glucosamine 6-phosphate + H2O <=> D-Glucosamine 6-phosphate + Acetate (R02059, EC 3.5.1.25). Catalysed by N-acetylglucosamine-6-phosphate deacetylase: 123510000.
cis-4-Hydroxy-D-proline <=> 1-Pyrroline-4-hydroxy-2-carboxylate. cis-4-Hydroxy-D-proline + Oxygen <=> 1-Pyrroline-4-hydroxy-2-carboxylate + Hydrogen peroxide (R04221, EC 1.4.3.3). Catalysed by D-amino-acid oxidase: Daao2.
3-(Methylthio)propanoate <=> 1,2-Dihydroxy-5-(methylthio)pent-1-en-3-one. 1,2-Dihydroxy-5-(methylthio)pent-1-en-3-one + Oxygen <=> 3-(Methylthio)propanoate + Formate + CO (R07363, EC 1.13.11.53). Catalysed by 1,2-dihydroxy-3-keto-5-methylthiopentene dioxygenase: Adi1.
Phytic acid <=> 1-Diphosinositol pentakisphosphate. ATP + Phytic acid <=> ADP + 1-Diphosinositol pentakisphosphate (R05799, EC 2.7.4.24). Catalysed by inositol-hexakisphosphate/diphosphoinositol-pentakisphosphate 1-kinase: l(1)G0196 (123519473).
1-Diphosinositol pentakisphosphate <=> 1D-myo-Inositol 1,5-bis(diphosphate) 2,3,4,6-tetrakisphosphate. ATP + 1-Diphosinositol pentakisphosphate <=> ADP + 1D-myo-Inositol 1,5-bis(diphosphate) 2,3,4,6-tetrakisphosphate (R10548, EC 2.7.4.21). Catalysed by inositol-hexakisphosphate 5-kinase: Ip6k (123514774).
Phytic acid <=> 5-PP-InsP5. ATP + Phytic acid <=> ADP + 5-PP-InsP5 (R09087, EC 2.7.4.21). Catalysed by inositol-hexakisphosphate 5-kinase: Ip6k.
5-PP-InsP5 <=> 1D-myo-Inositol 1,5-bis(diphosphate) 2,3,4,6-tetrakisphosphate. ATP + 5-PP-InsP5 <=> ADP + 1D-myo-Inositol 1,5-bis(diphosphate) 2,3,4,6-tetrakisphosphate (R08964, EC 2.7.4.24). Catalysed by inositol-hexakisphosphate/diphosphoinositol-pentakisphosphate 1-kinase: l(1)G0196.
1-Acylglycerol <=> 1-Acyl-sn-glycerol 3-phosphate. ATP + 1-Acylglycerol <=> ADP + 1-Acyl-sn-glycerol 3-phosphate (R02757, EC 2.7.1.94). Catalysed by acylglycerol kinase: Mulk (123498575).
1-Acylglycerol <=> 1,2-Diacyl-sn-glycerol. Acyl-CoA + 1-Acylglycerol <=> CoA + 1,2-Diacyl-sn-glycerol (R03755, EC 2.3.1.22). Catalysed by 2-acylglycerol O-acyltransferase 1: 123513816.
1-Acylglycerol <=> 1,2-Diacyl-sn-glycerol. 2,3-Dehydroacyl-CoA + 1-Acylglycerol <=> CoA + 1,2-Diacyl-sn-glycerol (R03756, EC 2.3.1.22). Catalysed by 2-acylglycerol O-acyltransferase 1: 123513816.
Globotriaosylceramide <=> Globoside. H2O + Globoside <=> N-Acetyl-D-galactosamine + Globotriaosylceramide (R05963, EC 3.2.1.52). Catalysed by hexosaminidase: 123505495, 123506085, 123513144, 123513342, 123515739, 123517438, 123520706, 123520725, 123520778.
Globoside <=> Galactosylgloboside. UDP-D-galactose + Globoside <=> UDP + Galactosylgloboside (R05964, EC 2.4.1.-). Catalysed by beta-1,3-galactosyltransferase 5: 123503731.
Globoside <=> IV4-alpha-Gal-Gb4Cer. UDP-D-galactose + Globoside <=> UDP + IV4-alpha-Gal-Gb4Cer (R11376, EC 2.4.1.228). Catalysed by lactosylceramide 4-alpha-galactosyltransferase: 123503072, 123508246, 123509868, 123520790.
NORint <=> NOR2 antigen. UDP-D-galactose + NORint <=> UDP + NOR2 antigen (R11377, EC 2.4.1.228). Catalysed by lactosylceramide 4-alpha-galactosyltransferase: 123503072, 123508246, 123509868, 123520790.
GM2 <=> GM1. UDP-D-galactose + GM2 <=> UDP + GM1 (R05941, EC 2.4.1.62). Catalysed by ganglioside galactosyltransferase: 123503416.
GM2 <=> GM1. GM1 + H2O <=> GM2 + D-Galactose (R06010, EC 3.2.1.23). Catalysed by beta-galactosidase: 123501166, 123501494, 123501495.
GM3 <=> GM2. GM2 + H2O <=> GM3 + N-Acetyl-D-galactosamine (R06004, EC 3.2.1.52). Catalysed by hexosaminidase: 123505495, 123506085, 123513144, 123513342, 123515739, 123517438, 123520706, 123520725, 123520778.
GD2 <=> GD1b. UDP-D-galactose + GD2 <=> UDP + GD1b (R05948, EC 2.4.1.62). Catalysed by ganglioside galactosyltransferase: 123503416.
GT2 <=> GT1c. UDP-D-galactose + GT2 <=> UDP + GT1c (R05953, EC 2.4.1.62). Catalysed by ganglioside galactosyltransferase: 123503416.
Phosphatidylethanolamine <=> Phosphatidate. Phosphatidylethanolamine + H2O <=> Ethanolamine + Phosphatidate (R02051, EC 3.1.4.4). Catalysed by phospholipase D1/2: 123498488, 123498489, Pld, 123513985, 123517718; phospholipase D3/4: 123520510.
Phosphatidylethanolamine <=> Phosphatidylserine. Phosphatidylethanolamine + L-Serine <=> Phosphatidylserine + Ethanolamine (R07376, EC 2.7.8.29). Catalysed by phosphatidylserine synthase 2: 123498819.
CDP-diacylglycerol <=> Phosphatidylglycerophosphate. CDP-diacylglycerol + sn-Glycerol 3-phosphate <=> CMP + Phosphatidylglycerophosphate (R01801, EC 2.7.8.5). Catalysed by CDP-diacylglycerol---glycerol-3-phosphate 3-phosphatidyltransferase: PGS1 (123512810).
CDP-diacylglycerol + Phosphatidylglycerol <=> Cardiolipin. Phosphatidylglycerol + CDP-diacylglycerol <=> Cardiolipin + CMP (R02030, EC 2.7.8.41). Catalysed by cardiolipin synthase (CMP-forming): CLS (123501473).
D-Glucose 6-phosphate <=> D-Glucose. ATP + D-Glucose <=> ADP + D-Glucose 6-phosphate (R00299, EC 2.7.1.1). Catalysed by hexokinase: 123514759, Hex-A.
D-Glucose 6-phosphate <=> D-Glucose. D-Glucose 6-phosphate + H2O <=> D-Glucose + Orthophosphate (R00303, EC 3.1.3.9). Catalysed by glucose-6-phosphatase: 123505685, 123516530.
D-Glucose 6-phosphate <=> D-Fructose 6-phosphate (R00771, EC 5.3.1.9). Catalysed by glucose-6-phosphate isomerase: Pgi.
D-Glucose 6-phosphate <=> 1D-myo-Inositol 3-phosphate (R07324, EC 5.5.1.4). Catalysed by myo-inositol-1-phosphate synthase: Inos (123511497).
D-Ornithine <=> 5-Amino-2-oxopentanoic acid. D-Ornithine + H2O + Oxygen <=> 5-Amino-2-oxopentanoic acid + Ammonia + Hydrogen peroxide (R02457, EC 1.4.3.3). Catalysed by D-amino-acid oxidase: Daao2.
Lactosylceramide <=> Glucosylceramide. Lactosylceramide + H2O <=> Glucosylceramide + D-Galactose (R03355, EC 3.2.1.23). Catalysed by beta-galactosidase: 123501166, 123501494, 123501495.
GA2 <=> Asialo-GM1. UDP-D-galactose + GA2 <=> UDP + Asialo-GM1 (R05956, EC 2.4.1.62). Catalysed by ganglioside galactosyltransferase: 123503416.
Lactosylceramide <=> Lactosylceramide sulfate. 3'-Phosphoadenylyl sulfate + Lactosylceramide <=> Adenosine 3',5'-bisphosphate + Lactosylceramide sulfate (R12960, EC 2.8.2.11). Catalysed by galactosylceramide sulfotransferase: 123498083, 123510135, 123510177, 123519054.
Lactosylceramide sulfate <=> Gangliotriaosylceramide-II3 sulfate. Gangliotriaosylceramide-II3 sulfate + H2O <=> Lactosylceramide sulfate + N-Acetyl-D-galactosamine (R12963, EC 3.2.1.52). Catalysed by hexosaminidase: 123505495, 123506085, 123513144, 123513342, 123515739, 123517438, 123520706, 123520725, 123520778.
Lactosylceramide <=> Lactosylceramide sulfate. Lactosylceramide sulfate + H2O <=> Lactosylceramide + Sulfate (R12961, EC 3.1.6.8). Catalysed by arylsulfatase A: 123510320.
Glutathione <=> Cys-Gly. Glutathione + H2O <=> Cys-Gly + L-Glutamate (R00494, EC 3.4.19.13). Catalysed by gamma-glutamyltranspeptidase / glutathione hydrolase: 123501928; gamma-glutamyltranspeptidase / glutathione hydrolase / leukotriene-C4 hydrolase: 123506894.
Cys-Gly <=> Glycine + L-Cysteine. Cys-Gly + H2O <=> L-Cysteine + Glycine (R00899, EC 3.4.11.1, 3.4.11.2). Catalysed by leucyl aminopeptidase: Dip-B (123516813); aminopeptidase N: 123503137, 123508056, 123508151, 123508152, 123508272, 123508434, 123508437, 123508462; cytosol aminopeptidase: 123509600.
Glutathione <=> (5-L-Glutamyl)-L-amino acid. Glutathione + L-Amino acid <=> Cys-Gly + (5-L-Glutamyl)-L-amino acid (R01262, EC 2.3.2.2). Catalysed by gamma-glutamyltranspeptidase / glutathione hydrolase: 123501928; gamma-glutamyltranspeptidase / glutathione hydrolase / leukotriene-C4 hydrolase: 123506894.
(5-L-Glutamyl)-L-amino acid <=> 5-Oxoproline. (5-L-Glutamyl)-L-amino acid <=> 5-Oxoproline + L-Amino acid (R03749, EC 4.3.2.9). Catalysed by gamma-glutamylcyclotransferase: 123498548.
